Reactions with no subsystem in Ehrlichia ruminantium str. Gardel (part 1 of 2)
Subsystem of Ehrlichia ruminantium str. Gardel (ModelSEED/ProjectNotebooks), a genome-scale metabolic model of Ehrlichia ruminantium str. Gardel. It holds 237 reactions and 155 genes.

reaction | equation | compartment | EC | gene rule | PMID
rxn08312: CDP-diacylglycerol synthetase (n-C18:1) | CTP + 1,2-dioctadec-11-enoyl-sn-glycerol 3-phosphate ⇌ PPi + CDP-1,2-dioctadec-11-enoylglycerol | cytosol | 2.7.7.41 | peg_744 | -
rxn09114: Phosphatidylglycerol synthase (n-C18:1) | Glycerol-3-phosphate + CDP-1,2-dioctadec-11-enoylglycerol ⇌ Phosphatidylglycerophosphate dioctadec-11-enoyl + CMP | cytosol | 2.7.8.5 | peg_282 | -
rxn09107: phosphatidylglycerol phosphate phosphatase (n-C18:1) | Phosphatidylglycerophosphate dioctadec-11-enoyl + H2O → H+ + Phosphate + Phosphatidylglycerol dioctadec-11-enoyl | cytosol | 3.1.3.27 | peg_34 | -
rxn09211: Phosphatidylserine syntase (n-C18:1) | L-Serine + CDP-1,2-dioctadec-11-enoylglycerol → H+ + phosphatidylserine dioctadec-11-enoyl + CMP | cytosol | 2.7.8.8 | peg_517 | -
rxn09203: Phosphatidylserine decarboxylase (n-C18:1) | 2 H+ + phosphatidylserine dioctadec-11-enoyl ⇌ phosphatidylethanolamine dioctadec-11-enoyl + CO2 | cytosol | 4.1.1.65 | peg_518 | -
rxn08551: glycerol-3-phosphate acyltransferase (C18:0) | Glycerol-3-phosphate + Octadecanoyl-ACP → ACP + 1-octadecanoyl-sn-glycerol 3-phosphate | cytosol | 2.3.1.15 | peg_360 and peg_86 | -
rxn05358: 2-methylbutanoyl-CoA:[acyl-carrier-protein] transferase | 2-Methylbutyryl-CoA + ACP ⇌ CoA + 2-methylbutyryl-ACP | cytosol | 2.3.1.0 | peg_795 | -
rxn05359: 4-methyl-3-oxo-hexanoyl-ACP:malonyl-[acyl-carrier-protein] C-acyltransferase (decarboxylating) | H+ + Malonyl-acyl-carrierprotein- + 2-methylbutyryl-ACP → 4-methyl-3-oxo-hexanoyl-ACP + ACP + CO2 | cytosol | 2.3.1.0 | peg_53 and peg_359 | -
rxn05383: 3-methylbutanoyl-CoA:[acyl-carrier-protein] transferase | ACP + Isovaleryl-CoA ⇌ isovaleryl-ACP + CoA | cytosol | 2.3.1.0 | peg_795 | -
rxn05384: 3-methylbutanoyl-ACP:malonyl-[acyl-carrier-protein] C-acyltransferase (decarboxylating) | isovaleryl-ACP + H+ + Malonyl-acyl-carrierprotein- → ACP + 5-methyl-3-oxo-hexanoyl-ACP + CO2 | cytosol | 2.3.1.0 | peg_53 and peg_359 | -
bio00107: Biomass | 5.48246e-06 CTP + 4.69925e-05 Fe2+ + 0.000109649 Mg + 6.56254e-06 CDP + 1.49522e-05 PPi + 7.37137e-06 ACP + 5.06073e-06 GTP + 1.49844e-05 core oligosaccharide lipid A + 3.55139e-06 NADP + 40 H2O + 6.74764e-05 K+ + 6.57895e-05 Ca2+ + 3.44448e-06 CoA + 1.73853e-05 Diisoheptadecanoylphosphatidylethanolamine + 4.69925e-05 fe3 + 40 ATP + 7.26956e-06 GMP + 5.9673e-06 GDP + 1.66889e-05 Dianteisoheptadecanoylphosphatidylglycerol + 0.05 mRNA + 8.17261e-06 CMP + 3.67539e-06 Menaquinone 8 + 6.22123e-06 TPP + 3.74869e-06 2-Demethylmenaquinone 8 + 1.73853e-05 Dianteisoheptadecanoylphosphatidylethanolamine + 6.99888e-06 Riboflavin + 7.5188e-05 Cl- + 3.97519e-06 NAD + 1.66889e-05 Diisoheptadecanoylphosphatidylglycerol + 3.15338e-05 Peptidoglycan polymer (n subunits) + 2.74123e-05 Sulfate + 5.94036e-06 Tetrahydrofolate + 6.76407e-05 Bactoprenyl diphosphate + 0.5 Protein + 4.04858e-05 Zn2+ + 1.60875e-05 Phosphatidylglycerol dioctadecanoyl + 4.78469e-05 Mn2+ + 0.025 DNA + 5.75838e-06 5-Methyltetrahydrofolate + 4.4603e-05 Co2+ + 6.59544e-06 S-Adenosyl-L-methionine + 7.60572e-06 AMP + 3.62476e-06 Ubiquinone-8 + 4.17711e-05 Cu2+ + 1.06975e-05 Pyridoxal phosphate + 3.36089e-06 FAD + 1.67336e-05 phosphatidylethanolamine dioctadecanoyl + 5.58722e-06 10-Formyltetrahydrofolate → 3.15338e-05 Peptidoglycan polymer (n-1 subunits) + 40 ADP + 40 H+ + 40 Phosphate + 7.37137e-06 apo-ACP + Biomass | cytosol | - | BOF | -
rxn10199: Peptidoglycan subunit synthesis | Peptidoglycan polymer (n-1 subunits) + Undecaprenyl-diphospho-N-acetylmuramoyl--N-acetylglucosamine-L-ala-D-glu-meso-2-6-diaminopimeloyl-D-ala-D-ala ⇌ Peptidoglycan polymer (n subunits) + Bactoprenyl diphosphate | cytosol | - | INITIAL | -
rxn05452: 14-methyl-hexa-decanoyl-ACP:[acyl-carrier-protein] transferase | CoA + 14-methyl-hexa-decanoyl-ACP ⇌ ACP + fa12coa | cytosol | 2.3.1.0 | peg_795 | -
rxn10215: anteisoheptadecanoyl-1-acylglycerol-3-phosphate O-acyltransferase | 1-anteisoheptadecanoyl-sn-glycerol 3-phosphate + fa12coa → CoA + 1,2-dianteisoheptadecanoyl-sn-glycerol 3-phosphate | cytosol | 2.3.1.51 | INITIAL | -
rxn10221: anteisoheptadecanoyl-phosphatidate cytidylyltransferase | CTP + 1,2-dianteisoheptadecanoyl-sn-glycerol 3-phosphate ⇌ PPi + CDP-1,2-dianteisoheptadecanoylglycerol | cytosol | 2.7.7.41 | peg_744 | -
rxn10227: anteisoheptadecanoyl-CDPdiacylglycerol-serine O-phosphatidyltransferase | L-Serine + CDP-1,2-dianteisoheptadecanoylglycerol → Dianteisoheptadecanoylphosphatidylserine + H+ + CMP | cytosol | 2.7.8.8 | peg_517 | -
rxn10233: anteisoheptadecanoyl-phosphatidylserine decarboxylase | Dianteisoheptadecanoylphosphatidylserine + 2 H+ ⇌ Dianteisoheptadecanoylphosphatidylethanolamine + CO2 | cytosol | 4.1.1.65 | peg_518 | -
rxn10260: anteisoheptadecanoyl-CDPdiacylglycerol:sn-glycerol-3-phosphate 3-phosphatidyltransferase | Glycerol-3-phosphate + CDP-1,2-dianteisoheptadecanoylglycerol ⇌ Dianteisoheptadecanoylphosphatidylglycerophosphate + CMP | cytosol | 2.7.8.5 | peg_282 | -
rxn10266: anteisoheptadecanoyl-Phosphatidylglycerophosphate phosphohydrolase | Dianteisoheptadecanoylphosphatidylglycerophosphate + H2O → Dianteisoheptadecanoylphosphatidylglycerol + H+ + Phosphate | cytosol | 3.1.3.27 | peg_34 | -
rxn10206: anteisoheptadecanoyl-glycerol-3-phosphate O-acyltransferase | Glycerol-3-phosphate + fa12coa → 1-anteisoheptadecanoyl-sn-glycerol 3-phosphate + CoA | cytosol | 2.3.1.15 | peg_360 and peg_86 | -
rxn05453: 13-methyl-tetra-decanoyl-ACP:[acyl-carrier-protein] transferase | CoA + 13-methyl-tetra-decanoyl-ACP ⇌ ACP + fa3coa | cytosol | 2.3.1.0 | peg_795 | -
rxn10208: isopentadecanoyl-glycerol-3-phosphate O-acyltransferase | Glycerol-3-phosphate + fa3coa → CoA + 1-isopentadecanoyl-sn-glycerol 3-phosphate | cytosol | 2.3.1.15 | peg_360 and peg_86 | -
rxn05454: 15-methyl-hexa-decanoyl-ACP:[acyl-carrier-protein] transferase | CoA + 15-methyl-hexa-decanoyl-ACP ⇌ ACP + fa11coa | cytosol | 2.3.1.0 | peg_795 | -
rxn10214: isoheptadecanoyl-1-acylglycerol-3-phosphate O-acyltransferase | 1-isoheptadecanoyl-sn-glycerol 3-phosphate + fa11coa → CoA + 1,2-diisoheptadecanoyl-sn-glycerol 3-phosphate | cytosol | 2.3.1.51 | INITIAL | -
rxn10220: isoheptadecanoyl-phosphatidate cytidylyltransferase | 1,2-diisoheptadecanoyl-sn-glycerol 3-phosphate + CTP ⇌ PPi + CDP-1,2-diisoheptadecanoylglycerol | cytosol | 2.7.7.41 | peg_744 | -
rxn10226: isoheptadecanoyl-CDPdiacylglycerol-serine O-phosphatidyltransferase | L-Serine + CDP-1,2-diisoheptadecanoylglycerol → H+ + Diisoheptadecanoylphosphatidylserine + CMP | cytosol | 2.7.8.8 | peg_517 | -
rxn10232: isoheptadecanoyl-phosphatidylserine decarboxylase | 2 H+ + Diisoheptadecanoylphosphatidylserine ⇌ Diisoheptadecanoylphosphatidylethanolamine + CO2 | cytosol | 4.1.1.65 | peg_518 | -
rxn10259: isoheptadecanoyl-CDPdiacylglycerol:sn-glycerol-3-phosphate 3-phosphatidyltransferase | Glycerol-3-phosphate + CDP-1,2-diisoheptadecanoylglycerol ⇌ Diisoheptadecanoylphosphatidylglycerophosphate + CMP | cytosol | 2.7.8.5 | peg_282 | -
rxn10265: isoheptadecanoyl-Phosphatidylglycerophosphate phosphohydrolase | Diisoheptadecanoylphosphatidylglycerophosphate + H2O → Diisoheptadecanoylphosphatidylglycerol + H+ + Phosphate | cytosol | 3.1.3.27 | peg_34 | -
rxn10205: isoheptadecanoyl-glycerol-3-phosphate O-acyltransferase | Glycerol-3-phosphate + fa11coa → CoA + 1-isoheptadecanoyl-sn-glycerol 3-phosphate | cytosol | 2.3.1.15 | peg_360 and peg_86 | -
rxn05455: 12-methyl-tridecanoyl-ACP:[acyl-carrier-protein] transferase | CoA + 12-methyl-tridecanoyl-ACP ⇌ fa1coa + ACP | cytosol | 2.3.1.0 | peg_795 | -
rxn10207: isotetradecanoyl-glycerol-3-phosphate O-acyltransferase | Glycerol-3-phosphate + fa1coa → CoA + 1-isotetradecanoyl-sn-glycerol 3-phosphate | cytosol | 2.3.1.15 | peg_360 and peg_86 | -
rxn05451: 12-methyl-tetra-decanoyl-ACP:[acyl-carrier-protein] transferase | CoA + 12-methyl-tetra-decanoyl-ACP ⇌ fa4coa + ACP | cytosol | 2.3.1.0 | peg_795 | -
rxn10209: anteisopentadecanoyl-glycerol-3-phosphate O-acyltransferase | Glycerol-3-phosphate + fa4coa → CoA + 1-anteisopentadecanoyl-sn-glycerol 3-phosphate | cytosol | 2.3.1.15 | peg_360 and peg_86 | -
rxn05456: 14-methyl-pentadecanoyl-ACP:[acyl-carrier-protein] transferase | CoA + 14-methyl-pentadecanoyl-ACP ⇌ ACP + fa6coa | cytosol | 2.3.1.0 | peg_795 | -
rxn10210: isohexadecanoyl-glycerol-3-phosphate O-acyltransferase | Glycerol-3-phosphate + fa6coa → CoA + 1-isohexadecanoyl-sn-glycerol 3-phosphate | cytosol | 2.3.1.15 | peg_360 and peg_86 | -
rxn05457: tetradecanoyl-ACP:[acyl-carrier-protein] transferase | CoA + Myristoyl-ACP ⇌ Myristoyl-CoA + ACP | cytosol | - | peg_795 | -
rxn10203: myristoyl-glycerol-3-phosphate O-acyltransferase | Myristoyl-CoA + Glycerol-3-phosphate → CoA + 1-tetradecanoyl-sn-glycerol 3-phosphate | cytosol | 2.3.1.15 | peg_360 and peg_86 | -
rxn05459: stearyl-ACP:[acyl-carrier-protein] transferase | CoA + Octodecanoyl-ACP ⇌ ACP + strcoa | cytosol | 2.3.1.3 | peg_795 | -
rxn10213: stearoyl-1-acylglycerol-3-phosphate O-acyltransferase | 1-octadecanoyl-sn-glycerol 3-phosphate + strcoa → CoA + 1,2-dioctadecanoyl-sn-glycerol 3-phosphate | cytosol | 2.3.1.51 | GAP | -
rxn08311: CDP-diacylglycerol synthetase (n-C18:0) | CTP + 1,2-dioctadecanoyl-sn-glycerol 3-phosphate ⇌ PPi + CDP-1,2-dioctadecanoylglycerol | cytosol | 2.7.7.41 | peg_744 | -
rxn09113: Phosphatidylglycerol synthase (n-C18:0) | Glycerol-3-phosphate + CDP-1,2-dioctadecanoylglycerol ⇌ CMP + Phosphatidylglycerophosphate dioctadecanoyl | cytosol | 2.7.8.5 | peg_282 | -
rxn09106: phosphatidylglycerol phosphate phosphatase (n-C18:0) | Phosphatidylglycerophosphate dioctadecanoyl + H2O → Phosphatidylglycerol dioctadecanoyl + H+ + Phosphate | cytosol | 3.1.3.27 | peg_34 | -
rxn09210: Phosphatidylserine syntase (n-C18:0) | L-Serine + CDP-1,2-dioctadecanoylglycerol → phosphatidylserine dioctadecanoyl + H+ + CMP | cytosol | 2.7.8.8 | peg_517 | -
rxn09202: Phosphatidylserine decarboxylase (n-C18:0) | phosphatidylserine dioctadecanoyl + 2 H+ ⇌ CO2 + phosphatidylethanolamine dioctadecanoyl | cytosol | 4.1.1.65 | peg_518 | -
rxn05408: 2-methylpropionyl-CoA:[acyl-carrier-protein] transferase | ACP + Isobutyryl-CoA ⇌ CoA + isobutyryl-ACP | cytosol | 2.3.1.0 | peg_795 | -
rxn05409: 2-methylpropionyl-ACP:malonyl-[acyl-carrier-protein] C-acyltransferase (decarboxylating) | H+ + Malonyl-acyl-carrierprotein- + isobutyryl-ACP → ACP + 4-methyl-3-oxo-pentanoyl-ACP + CO2 | cytosol | 2.3.1.0 | peg_53 and peg_359 | -
rxn05410: 4-methyl-3-oxo-pentanoyl-ACP:NADP+ oxidoreductase | NADPH + H+ + 4-methyl-3-oxo-pentanoyl-ACP ⇌ 4-methyl-3-hydroxy-pentanoyl-ACP + NADP | cytosol | 1.1.1.0 | peg_666 | -
rxn05411: 4-methyl-3-hydroxy-pentanoyl-ACP hydro-lyase | 4-methyl-3-hydroxy-pentanoyl-ACP ⇌ H2O + 4-methyl-trans-pent-2-enoyl-ACP | cytosol | 4.2.1.0 | peg_280 | -
rxn05445: 4-methyl-trans-pent-2-enoyl-ACP:NAD+ oxidoreductase (A-specific) | NADH + H+ + 4-methyl-trans-pent-2-enoyl-ACP → NAD + 4-methyl-pentanoyl-ACP | cytosol | 1.3.1.0 | peg_407 | -
rxn05413: 4-methyl-pentanoyl-ACP:malonyl-[acyl-carrier-protein] C-acyltransferase (decarboxylating) | H+ + 4-methyl-pentanoyl-ACP + Malonyl-acyl-carrierprotein- → ACP + 6-methyl-3-oxo-heptanoyl-ACP + CO2 | cytosol | 2.3.1.0 | peg_53 and peg_359 | -
rxn05414: 6-methyl-3-oxo-heptanoyl-ACP:NADP+ oxidoreductase | NADPH + H+ + 6-methyl-3-oxo-heptanoyl-ACP ⇌ 6-methyl-3-hydroxy-heptanoyl-ACP + NADP | cytosol | 1.1.1.0 | peg_666 | -
rxn05415: 6-methyl-3-hydroxy-heptanoyl-ACP hydro-lyase | 6-methyl-3-hydroxy-heptanoyl-ACP ⇌ H2O + 6-methyl-trans-hept-2-enoyl-ACP | cytosol | 4.2.1.0 | peg_280 | -
rxn05446: 6-methyl-trans-hept-2-enoyl-ACP:NAD+ oxidoreductase (A-specific) | NADH + H+ + 6-methyl-trans-hept-2-enoyl-ACP → NAD + 6-methyl-heptanoyl-ACP | cytosol | 1.3.1.0 | peg_407 | -
rxn05417: 6-methyl-heptanoyl-ACP:malonyl-[acyl-carrier-protein] C-acyltransferase (decarboxylating) | H+ + Malonyl-acyl-carrierprotein- + 6-methyl-heptanoyl-ACP → ACP + 8-methyl-3-oxo-nonanoyl-ACP + CO2 | cytosol | 2.3.1.0 | peg_53 and peg_359 | -
rxn05418: 8-methyl-3-oxo-nonanoyl-ACP:NADP+ oxidoreductase | NADPH + H+ + 8-methyl-3-oxo-nonanoyl-ACP ⇌ 8-methyl-3-hydroxy-nonanoyl-ACP + NADP | cytosol | 1.1.1.0 | peg_666 | -
rxn05419: 8-methyl-3-hydroxy-nonanoyl-ACP hydro-lyase | 8-methyl-3-hydroxy-nonanoyl-ACP ⇌ 8-methyl-trans-non-2-enoyl-ACP + H2O | cytosol | 4.2.1.0 | peg_280 | -
rxn05447: 8-methyl-trans-non-2-enoyl-ACP:NAD+ oxidoreductase (A-specific) | NADH + H+ + 8-methyl-trans-non-2-enoyl-ACP → NAD + 8-methyl-nonanoyl-ACP | cytosol | 1.3.1.0 | peg_407 | -
rxn05421: 8-methyl-nonanoyl-ACP:malonyl-[acyl-carrier-protein] C-acyltransferase (decarboxylating) | H+ + Malonyl-acyl-carrierprotein- + 8-methyl-nonanoyl-ACP → 10-methyl-3-oxo-undecanoyl-ACP + ACP + CO2 | cytosol | 2.3.1.0 | peg_53 and peg_359 | -
rxn05422: 10-methyl-3-oxo-undecanoyl-ACP:NADP+ oxidoreductase | NADPH + 10-methyl-3-oxo-undecanoyl-ACP + H+ ⇌ 10-methyl-3-hydroxy-undecanoyl-ACP + NADP | cytosol | 1.1.1.0 | peg_666 | -
rxn05423: 10-methyl-3-hydroxy-undecanoyl-ACP hydro-lyase | 10-methyl-3-hydroxy-undecanoyl-ACP ⇌ 10-methyl-trans-undec-2-enoyl-ACP + H2O | cytosol | 4.2.1.0 | peg_280 | -
rxn05448: 10-methyl-trans-undec-2-enoyl-ACP:NAD+ oxidoreductase (A-specific) | NADH + H+ + 10-methyl-trans-undec-2-enoyl-ACP → 10-methyl-undecanoyl-ACP + NAD | cytosol | 1.3.1.0 | peg_407 | -
rxn05425: 10-methyl-undecanoyl-ACP:malonyl-[acyl-carrier-protein] C-acyltransferase (decarboxylating) | 10-methyl-undecanoyl-ACP + H+ + Malonyl-acyl-carrierprotein- → 12-methyl-3-oxo-tridecanoyl-ACP + ACP + CO2 | cytosol | 2.3.1.0 | peg_53 and peg_359 | -
rxn05426: 12-methyl-3-oxo-tridecanoyl-ACP:NADP+ oxidoreductase | NADPH + 12-methyl-3-oxo-tridecanoyl-ACP + H+ ⇌ 12-methyl-3-hydroxy-tridecanoyl-ACP + NADP | cytosol | 1.1.1.0 | peg_666 | -
rxn05427: 12-methyl-3-hydroxy-tridecanoyl-ACP hydro-lyase | 12-methyl-3-hydroxy-tridecanoyl-ACP ⇌ 12-methyl-trans-tridec-2-enoyl-ACP + H2O | cytosol | 4.2.1.0 | peg_280 | -
rxn05449: 12-methyl-trans-tridec-2-enoyl-ACP:NAD+ oxidoreductase (A-specific) | NADH + H+ + 12-methyl-trans-tridec-2-enoyl-ACP → NAD + 12-methyl-tridecanoyl-ACP | cytosol | 1.3.1.0 | peg_407 | -
rxn05429: 12-methyl-tridecanoyl-ACP:malonyl-[acyl-carrier-protein] C-acyltransferase (decarboxylating) | H+ + 12-methyl-tridecanoyl-ACP + Malonyl-acyl-carrierprotein- → 14-methyl-3-oxo-pentadecanoyl-ACP + ACP + CO2 | cytosol | 2.3.1.0 | peg_53 and peg_359 | -
rxn05430: 14-methyl-3-oxo-pentadecanoyl-ACP:NADP+ oxidoreductase | NADPH + 14-methyl-3-oxo-pentadecanoyl-ACP + H+ ⇌ 14-methyl-3-hydroxy-pentadecanoyl-ACP + NADP | cytosol | 1.1.1.0 | peg_666 | -
rxn05431: 14-methyl-3-hydroxy-pentadecanoyl-ACP hydro-lyase | 14-methyl-3-hydroxy-pentadecanoyl-ACP ⇌ 14-methyl-trans-pentadec-2-enoyl-ACP + H2O | cytosol | 4.2.1.0 | peg_280 | -
rxn05450: 14-methyl-trans-pentadec-2-enoyl-ACP:NAD+ oxidoreductase (A-specific) | NADH + H+ + 14-methyl-trans-pentadec-2-enoyl-ACP → NAD + 14-methyl-pentadecanoyl-ACP | cytosol | 1.3.1.0 | peg_407 | -
rxn05385: 5-methyl-3-oxo-hexanoyl-ACP:NADP+ oxidoreductase | NADPH + 5-methyl-3-oxo-hexanoyl-ACP + H+ ⇌ NADP + 5-methyl-3-hydroxy-hexanoyl-ACP | cytosol | 1.1.1.0 | peg_666 | -
rxn05386: 5-methyl-3-hydroxy-hexanoyl-ACP hydro-lyase | 5-methyl-3-hydroxy-hexanoyl-ACP ⇌ 5-methyl-trans-hex-2-enoyl-ACP + H2O | cytosol | 4.2.1.0 | peg_280 | -
rxn05439: 5-methyl-trans-hex-2-enoyl-ACP:NAD+ oxidoreductase (A-specific) | 5-methyl-trans-hex-2-enoyl-ACP + NADH + H+ → NAD + 5-methyl-hexanoyl-ACP | cytosol | 1.3.1.0 | peg_407 | -
rxn05388: 5-methyl-hexanoyl-ACP:malonyl-[acyl-carrier-protein] C-acyltransferase (decarboxylating) | H+ + 5-methyl-hexanoyl-ACP + Malonyl-acyl-carrierprotein- → ACP + CO2 + 7-methyl-3-oxo-octanoyl-ACP | cytosol | 2.3.1.0 | peg_53 and peg_359 | -
rxn05389: 7-methyl-3-oxo-octanoyl-ACP:NADP+ oxidoreductase | NADPH + H+ + 7-methyl-3-oxo-octanoyl-ACP ⇌ 7-methyl-3-hydroxy-octanoyl-ACP + NADP | cytosol | 1.1.1.0 | peg_666 | -
rxn05390: 7-methyl-3-hydroxy-octanoyl-ACP hydro-lyase | 7-methyl-3-hydroxy-octanoyl-ACP ⇌ 7-methyl-trans-oct-2-enoyl-ACP + H2O | cytosol | 4.2.1.0 | peg_280 | -
rxn05440: 7-methyl-trans-oct-2-enoyl-ACP:NAD+ oxidoreductase (A-specific) | NADH + 7-methyl-trans-oct-2-enoyl-ACP + H+ → NAD + 7-methyl-octanoyl-ACP | cytosol | 1.3.1.0 | peg_407 | -
rxn05392: 7-methyl-octanoyl-ACP:malonyl-[acyl-carrier-protein] C-acyltransferase (decarboxylating) | H+ + 7-methyl-octanoyl-ACP + Malonyl-acyl-carrierprotein- → ACP + 9-methyl-3-oxo-decanoyl-ACP + CO2 | cytosol | 2.3.1.0 | peg_53 and peg_359 | -
rxn05393: 9-methyl-3-oxo-decanoyl-ACP:NADP+ oxidoreductase | NADPH + 9-methyl-3-oxo-decanoyl-ACP + H+ ⇌ 9-methyl-3-hydroxy-decanoyl-ACP + NADP | cytosol | 1.1.1.0 | peg_666 | -
rxn05394: 9-methyl-3-hydroxy-decanoyl-ACP hydro-lyase | 9-methyl-3-hydroxy-decanoyl-ACP ⇌ 9-methyl-trans-dec-2-enoyl-ACP + H2O | cytosol | 4.2.1.0 | peg_280 | -
rxn05441: 9-methyl-trans-dec-2-enoyl-ACP:NAD+ oxidoreductase (A-specific) | 9-methyl-trans-dec-2-enoyl-ACP + NADH + H+ → NAD + 9-methyl-decanoyl-ACP | cytosol | 1.3.1.0 | peg_407 | -
rxn05396: 9-methyl-decanoyl-ACP:malonyl-[acyl-carrier-protein] C-acyltransferase (decarboxylating) | H+ + 9-methyl-decanoyl-ACP + Malonyl-acyl-carrierprotein- → 11-methyl-3-oxo-dodecanoyl-ACP + ACP + CO2 | cytosol | 2.3.1.0 | peg_53 and peg_359 | -
rxn05397: 11-methyl-3-oxo-dodecanoyl-ACP:NADP+ oxidoreductase | NADPH + 11-methyl-3-oxo-dodecanoyl-ACP + H+ ⇌ 11-methyl-3-hydroxy-dodecanoyl-ACP + NADP | cytosol | 1.1.1.0 | peg_666 | -
rxn05398: 11-methyl-3-hydroxy-dodecanoyl-ACP hydro-lyase | 11-methyl-3-hydroxy-dodecanoyl-ACP ⇌ 11-methyl-trans-dodec-2-enoyl-ACP + H2O | cytosol | 4.2.1.0 | peg_280 | -
rxn05442: 11-methyl-trans-dodec-2-enoyl-ACP:NAD+ oxidoreductase (A-specific) | NADH + H+ + 11-methyl-trans-dodec-2-enoyl-ACP → NAD + 11-methyl-dodecanoyl-ACP | cytosol | 1.3.1.0 | peg_407 | -
rxn05400: 11-methyl-dodecanoyl-ACP:malonyl-[acyl-carrier-protein] C-acyltransferase (decarboxylating) | H+ + Malonyl-acyl-carrierprotein- + 11-methyl-dodecanoyl-ACP → ACP + CO2 + 13-methyl-3-oxo-tetra-decanoyl-ACP | cytosol | 2.3.1.0 | peg_53 and peg_359 | -
rxn05401: 13-methyl-3-oxo-tetra-decanoyl-ACP:NADP+ oxidoreductase | NADPH + H+ + 13-methyl-3-oxo-tetra-decanoyl-ACP ⇌ 13-methyl-3-hydroxy-tetra-decanoyl-ACP + NADP | cytosol | 1.1.1.0 | peg_666 | -
rxn05402: 13-methyl-3-hydroxy-tetra-decanoyl-ACP hydro-lyase | 13-methyl-3-hydroxy-tetra-decanoyl-ACP ⇌ 13-methyl-trans-tetra-dec-2-enoyl-ACP + H2O | cytosol | 4.2.1.0 | peg_280 | -
rxn05443: 13-methyl-trans-tetra-dec-2-enoyl-ACP:NAD+ oxidoreductase (A-specific) | 13-methyl-trans-tetra-dec-2-enoyl-ACP + NADH + H+ → NAD + 13-methyl-tetra-decanoyl-ACP | cytosol | 1.3.1.0 | peg_407 | -
rxn05404: 13-methyl-tetra-decanoyl-ACP:malonyl-[acyl-carrier-protein] C-acyltransferase (decarboxylating) | H+ + Malonyl-acyl-carrierprotein- + 13-methyl-tetra-decanoyl-ACP → 15-methyl-3-oxo-hexa-decanoyl-ACP + ACP + CO2 | cytosol | 2.3.1.0 | peg_53 and peg_359 | -
rxn05405: 15-methyl-3-oxo-hexa-decanoyl-ACP:NADP+ oxidoreductase | NADPH + 15-methyl-3-oxo-hexa-decanoyl-ACP + H+ ⇌ 15-methyl-3-hydroxy-hexa-decanoyl-ACP + NADP | cytosol | 1.1.1.0 | peg_666 | -
rxn05406: 15-methyl-3-hydroxy-hexa-decanoyl-ACP hydro-lyase | 15-methyl-3-hydroxy-hexa-decanoyl-ACP ⇌ 15-methyl-trans-hexa-dec-2-enoyl-ACP + H2O | cytosol | 4.2.1.0 | peg_280 | -
rxn05444: 15-methyl-trans-hexa-dec-2-enoyl-ACP:NAD+ oxidoreductase (A-specific) | NADH + 15-methyl-trans-hexa-dec-2-enoyl-ACP + H+ → 15-methyl-hexa-decanoyl-ACP + NAD | cytosol | 1.3.1.0 | peg_407 | -
rxn05360: 4-methyl-3-oxo-hexanoyl-ACP:NADP+ oxidoreductase | NADPH + 4-methyl-3-oxo-hexanoyl-ACP + H+ ⇌ 4-methyl-3-hydroxy-hexanoyl-ACP + NADP | cytosol | 1.1.1.0 | peg_666 | -
rxn05361: 4-methyl-3-hydroxy-hexanoyl-ACP hydro-lyase | 4-methyl-3-hydroxy-hexanoyl-ACP ⇌ 4-methyl-trans-hex-2-enoyl-ACP + H2O | cytosol | 4.2.1.0 | peg_280 | -
rxn05433: 4-methyl-trans-hex-2-enoyl-ACP:NAD+ oxidoreductase (A-specific) | NADH + H+ + 4-methyl-trans-hex-2-enoyl-ACP → NAD + 4-methyl-hexanoyl-ACP | cytosol | 1.3.1.0 | peg_407 | -
rxn05363: 4-methyl-hexanoyl-ACP:malonyl-[acyl-carrier-protein] C-acyltransferase (decarboxylating) | H+ + 4-methyl-hexanoyl-ACP + Malonyl-acyl-carrierprotein- → 6-methyl-3-oxo-octanoyl-ACP + ACP + CO2 | cytosol | 2.3.1.0 | peg_53 and peg_359 | -
rxn05364: 6-methyl-3-oxo-octanoyl-ACP:NADP+ oxidoreductase | NADPH + 6-methyl-3-oxo-octanoyl-ACP + H+ ⇌ 6-methyl-3-hydroxy-octanoyl-ACP + NADP | cytosol | 1.1.1.0 | peg_666 | -
rxn05365: 6-methyl-3-hydroxy-octanoyl-ACP hydro-lyase | 6-methyl-3-hydroxy-octanoyl-ACP ⇌ 6-methyl-trans-oct-2-enoyl-ACP + H2O | cytosol | 4.2.1.0 | peg_280 | -
rxn05434: 6-methyl-trans-oct-2-enoyl-ACP:NAD+ oxidoreductase (A-specific) | NADH + H+ + 6-methyl-trans-oct-2-enoyl-ACP → NAD + 6-methyl-octanoyl-ACP | cytosol | 1.3.1.0 | peg_407 | -
rxn05367: 6-methyl-octanoyl-ACP:malonyl-[acyl-carrier-protein] C-acyltransferase (decarboxylating) | H+ + 6-methyl-octanoyl-ACP + Malonyl-acyl-carrierprotein- → ACP + CO2 + 8-methyl-3-oxo-decanoyl-ACP | cytosol | 2.3.1.0 | peg_53 and peg_359 | -
rxn05368: 8-methyl-3-oxo-decanoyl-ACP:NADP+ oxidoreductase | NADPH + H+ + 8-methyl-3-oxo-decanoyl-ACP ⇌ 8-methyl-3-hydroxy-decanoyl-ACP + NADP | cytosol | 1.1.1.0 | peg_666 | -
rxn05369: 8-methyl-3-hydroxy-decanoyl-ACP hydro-lyase | 8-methyl-3-hydroxy-decanoyl-ACP ⇌ 8-methyl-trans-dec-2-enoyl-ACP + H2O | cytosol | 4.2.1.0 | peg_280 | -
rxn05435: 8-methyl-trans-dec-2-enoyl-ACP:NAD+ oxidoreductase (A-specific) | NADH + 8-methyl-trans-dec-2-enoyl-ACP + H+ → NAD + 8-methyl-decanoyl-ACP | cytosol | 1.3.1.0 | peg_407 | -
rxn05371: 8-methyl-decanoyl-ACP:malonyl-[acyl-carrier-protein] C-acyltransferase (decarboxylating) | 8-methyl-decanoyl-ACP + H+ + Malonyl-acyl-carrierprotein- → ACP + 10-methyl-3-oxo-dodecanoyl-ACP + CO2 | cytosol | 2.3.1.0 | peg_53 and peg_359 | -
rxn05372: 10-methyl-3-oxo-dodecanoyl-ACP:NADP+ oxidoreductase | NADPH + H+ + 10-methyl-3-oxo-dodecanoyl-ACP ⇌ 10-methyl-3-hydroxy-dodecanoyl-ACP + NADP | cytosol | 1.1.1.0 | peg_666 | -
rxn05373: 10-methyl-3-hydroxy-dodecanoyl-ACP hydro-lyase | 10-methyl-3-hydroxy-dodecanoyl-ACP ⇌ 10-methyl-trans-dodec-2-enoyl-ACP + H2O | cytosol | 4.2.1.0 | peg_280 | -
rxn05436: 10-methyl-trans-dodec-2-enoyl-ACP:NAD+ oxidoreductase (A-specific) | 10-methyl-trans-dodec-2-enoyl-ACP + NADH + H+ → NAD + 10-methyl-dodecanoyl-ACP | cytosol | 1.3.1.0 | peg_407 | -
rxn05375: 10-methyl-dodecanoyl-ACP:malonyl-[acyl-carrier-protein] C-acyltransferase (decarboxylating) | H+ + Malonyl-acyl-carrierprotein- + 10-methyl-dodecanoyl-ACP → ACP + CO2 + 12-methyl-3-oxo-tetra-decanoyl-ACP | cytosol | 2.3.1.0 | peg_53 and peg_359 | -
rxn05376: 12-methyl-3-oxo-tetra-decanoyl-ACP:NADP+ oxidoreductase | NADPH + H+ + 12-methyl-3-oxo-tetra-decanoyl-ACP ⇌ NADP + 12-methyl-3-hydroxy-tetra-decanoyl-ACP | cytosol | 1.1.1.0 | peg_666 | -
rxn05377: 12-methyl-3-hydroxy-tetra-decanoyl-ACP hydro-lyase | 12-methyl-3-hydroxy-tetra-decanoyl-ACP ⇌ 12-methyl-trans-tetra-dec-2-enoyl-ACP + H2O | cytosol | 4.2.1.0 | peg_280 | -
rxn05437: 12-methyl-trans-tetra-dec-2-enoyl-ACP:NAD+ oxidoreductase (A-specific) | NADH + 12-methyl-trans-tetra-dec-2-enoyl-ACP + H+ → NAD + 12-methyl-tetra-decanoyl-ACP | cytosol | 1.3.1.0 | peg_407 | -
rxn05379: 12-methyl-tetra-decanoyl-ACP:malonyl-[acyl-carrier-protein] C-acyltransferase (decarboxylating) | H+ + 12-methyl-tetra-decanoyl-ACP + Malonyl-acyl-carrierprotein- → ACP + CO2 + 14-methyl-3-oxo-hexa-decanoyl-ACP | cytosol | 2.3.1.0 | peg_53 and peg_359 | -